1,4-dimethylbenzene degradation to 4-methylbenzoate in an organism or community that the file does not name
Subsystem of agita_genomic (mishakula-group/Dechloromonas_agitata_GSM), a genome-scale metabolic model of an organism or community that the file does not name. It holds 8 reactions and 3 genes.

- H2O-c0 + NAD-c0 + p-Hydroxybenzaldehyde-c0 ⇌ 2 H+-c0 + NADH-c0 + 4-Hydroxybenzoate-c0 in the cytosol. 4-hydroxybenzaldehyde:NAD+ oxidoreductase (EC 1.2.1.28), encoded by NZ_KI912532_1_1338042_1336603 or NZ_KI912532_1_1972421_1970919.
- H2O-c0 + NAD-c0 + Benzaldehyde-c0 ⇌ 2 H+-c0 + NADH-c0 + Benzoate-c0 in the cytosol. Benzaldehyde:NAD+ oxidoreductase (EC 1.2.1.29), encoded by NZ_KI912532_1_1338042_1336603 or NZ_KI912532_1_1972421_1970919.
- NAD-c0 + 2-phenylethanol-c0 ⇌ H+-c0 + NADH-c0 + alpha-Tolualdehyde-c0 in the cytosol. Phenylethylalcohol:NAD+ oxidoreductase (EC 1.1.1.1), encoded by NZ_KI912532_1_1578478_1579611.
- NAD-c0 + Tyrosol ⇌ H+-c0 + NADH-c0 + 4-Hydroxyphenylacetaldehyde-c0 in the cytosol. 4-Hydroxyphenylethanol:NAD+ oxidoreductase (EC 1.1.1.1), encoded by NZ_KI912532_1_1578478_1579611.
- H2O-c0 + NADP-c0 + p-Tolualdehyde-c0 ⇌ 2 H+-c0 + NADPH-c0 + Toluate-c0 in the cytosol. p-Methylbenzaldehyde:NADP+ oxidoreductase (EC 1.2.1.28), encoded by NZ_KI912532_1_1338042_1336603.
- H2O-c0 + NADP-c0 + o-Tolualdehyde ⇌ 2 H+-c0 + NADPH-c0 + o-Toluate in the cytosol. rxn03934 (EC 1.2.1.28), encoded by NZ_KI912532_1_1338042_1336603.
- H2O-c0 + NADP-c0 + m-Tolualdehyde-c0 ⇌ 2 H+-c0 + NADPH-c0 + m-toluate-c0 in the cytosol. rxn03935 (EC 1.2.1.28), encoded by NZ_KI912532_1_1338042_1336603.
- H2O-c0 + NAD-c0 + 3-Hydroxybenzaldehyde ⇌ 2 H+-c0 + NADH-c0 + 3-Hydroxybenzoate in the cytosol. 3-hydroxybenzaldehyde:NAD+ oxidoreductase (EC 1.2.1.28), encoded by NZ_KI912532_1_1338042_1336603 or NZ_KI912532_1_1972421_1970919.

Genes: NZ_KI912532_1_1338042_1336603, NZ_KI912532_1_1972421_1970919, NZ_KI912532_1_1578478_1579611